# Fatty acid degradation - Clostridium botulinum BKT015925
KEGG pathway cbn00071
Organism: Clostridium botulinum BKT015925 (Prokaryotes > Bacteria > Clostridia > Clostridium)
Genes are placed on KEGG's reference pathway by orthology. The organism may not use every step.
Class: Metabolism > Lipid metabolism

Reactions
* Hexanoyl-CoA => trans-Hex-2-enoyl-CoA. Hexanoyl-CoA + FAD <=> trans-Hex-2-enoyl-CoA + FADH2 (R04751, EC 1.3.8.1). Catalysed by butyryl-CoA dehydrogenase: CbC4_1602, CbC4_2220.
* 3-Oxohexanoyl-CoA <=> Butanoyl-CoA + Acetyl-CoA. Acetyl-CoA + Butanoyl-CoA <=> CoA + 3-Oxohexanoyl-CoA (R01177, EC 2.3.1.9). Catalysed by acetyl-CoA C-acetyltransferase: CbC4_1347, CbC4_2271, CbC4_2339.
* Butanoyl-CoA => Crotonoyl-CoA. Butanoyl-CoA + FAD <=> FADH2 + Crotonoyl-CoA (R01175, EC 1.3.8.1). Catalysed by butyryl-CoA dehydrogenase: CbC4_1602, CbC4_2220.
* Acetoacetyl-CoA <=> Acetyl-CoA. 2 Acetyl-CoA <=> CoA + Acetoacetyl-CoA (R00238, EC 2.3.1.9). Catalysed by acetyl-CoA C-acetyltransferase: CbC4_1347, CbC4_2271, CbC4_2339.
